Cardiolipin Biosynthesis CL(i-13:0/a-17:0/i-21:0/i-13:0)[rac] (SMP0421372)

Organism: Mus musculus
Category: Metabolite Pathway / Metabolic

Summary:
Cardiolipin (CL) is an important component of the inner mitochondrial membrane where it constitutes about 20% of the total lipid composition. It is essential for the optimal function of numerous enzymes that are involved in mitochondrial energy metabolism (Wikipedia). Cardiolipin biosynthesis occurs mainly in the mitochondria, but there also exists an alternative synthesis route for CDP-diacylglycerol that takes place in the endoplasmic reticulum. This second route may supplement this pathway. All membrane-localized enzymes are coloured dark green in the image. First, dihydroxyacetone phosphate (or glycerone phosphate) from glycolysis is used by the cytosolic enzyme glycerol-3-phosphate dehydrogenase [NAD(+)] to synthesize sn-glycerol 3-phosphate. Second, the mitochondrial outer membrane enzyme glycerol-3-phosphate acyltransferase esterifies an acyl-group to the sn-1 position of sn-glycerol 3-phosphate to form 1-acyl-sn-glycerol 3-phosphate (lysophosphatidic acid or LPA). Third, the enzyme 1-acyl-sn-glycerol-3-phosphate acyltransferase converts LPA into phosphatidic acid (PA or 1,2-diacyl-sn-glycerol 3-phosphate) by esterifying an acyl-group to the sn-2 position of the glycerol backbone. PA is then transferred to the inner mitochondrial membrane to continue cardiolipin synthesis. Fourth, magnesium-dependent phosphatidate cytidylyltransferase catalyzes the conversion of PA into CDP-diacylglycerol. Fifth, CDP-diacylglycerol--glycerol-3-phosphate 3-phosphatidyltransferase synthesizes phosphatidylglycerophosphate (PGP). Sixth, phosphatidylglycerophosphatase and protein-tyrosine phosphatase dephosphorylates PGP to form phosphatidylglycerol (PG). Last, cardiolipin synthase catalyzes the synthesis of cardiolipin by transferring a phosphatidyl group from a second CDP-diacylglycerol to PG. It requires a divalent metal cation cofactor.

References:
PMID 3027100, PMID 3755721, PMID 3015943, PMID 1721057, PMID 16682971, PMID 16141072